Folate metabolism in Klebsiella pneumoniae subsp pneumoniae 1084
Subsystem of AGORA2 Klebsiella pneumoniae subsp pneumoniae 1084, a genome-scale metabolic model of Klebsiella pneumoniae subsp pneumoniae 1084, version 2.01. It holds 27 reactions and 37 genes.
Reactions are grouped by the subsystem they have in other AGORA2 strains.

1. 4-amino-4-deoxychorismate synthase, EC 2.6.1.85
   chorismate + L-glutamine → 4-amino-4-deoxychorismate + L-glutamate  (cytoplasm)
   Genes: A79E_RS01900 or A79E_RS15010 or A79E_RS09800

2. 4-aminobenzoate synthase, EC 4.1.3.38
   4-amino-4-deoxychorismate → 4-Aminobenzoate + H+ + Pyruvate  (cytoplasm)
   Genes: A79E_RS16160 or WP_014907849.1

3. dihydropteroate synthase, EC 2.5.1.15
   2-Amino-4-hydroxy-6-hydroxymethyl-7,8-dihydropteridine + 4-Aminobenzoate → Dihydropteroate + H2O  (cytoplasm)
   Genes: WP_012737722.1

4. dihydrofolate synthase, EC 6.3.2.12
   ATP + Dihydropteroate + L-glutamate → ADP + 7,8-Dihydrofolate + H+ + phosphate  (cytoplasm)
   Genes: A79E_RS07180 and A79E_RS07180

5. dihydrofolate reductase, EC 1.5.1.3
   7,8-Dihydrofolate + NADP+ ⇌ Folate + NADPH  (cytoplasm)
   Genes: WP_014907932.1 or WP_002888320.1 or A79E_RS21845

6. Dihydrofolate Reductase, EC 1.5.1.3
   7,8-Dihydrofolate + H+ + NADPH ⇌ NADP+ + 5,6,7,8-Tetrahydrofolate  (cytoplasm)
   Genes: WP_014907932.1 or WP_002888320.1 or A79E_RS21845

7. 5-Formyltetrahydrofolate:L-glutamate N-formiminotransferase
   5-formyltetrahydrofolate(2-) + L-glutamate ⇌ H+ + N-Formyl-L-glutamate + 5,6,7,8-Tetrahydrofolate  (cytoplasm)
   Genes: WP_004150007.1 or A79E_RS02195

8. TetrahydrofolateL-glutamate gamma-ligase (ADP-forming), EC 6.3.2.17
   ATP + L-glutamate + 5,6,7,8-Tetrahydrofolate → ADP + H+ + phosphate + Tetrahydrofolyl-[Glu](2)  (cytoplasm)
   Genes: A79E_RS07180 and A79E_RS07180

9. Glutamate formiminotransferase (EC 2.1.2.5) @ Glutamate formyltransferase
   5-Formiminotetrahydrofolate + L-glutamate ⇌ N-Formimidoyl-L-glutamate + H+ + 5,6,7,8-Tetrahydrofolate  (cytoplasm)
   Genes: A79E_RS02195 or WP_004150007.1

10. Glycine Cleavage System, EC 2.1.2.10
   Glycine + NAD+ + 5,6,7,8-Tetrahydrofolate → CO2 + 5,10-Methylenetetrahydrofolate + NADH + Ammonium  (cytoplasm)
   Genes: WP_014907392.1 or WP_014906950.1 or A79E_RS06545 or WP_004145656.1

11. methylenetetrahydrofolate reductase NADPH2, EC 1.5.1.20
   5-Methyltetrahydrofolate + NADP+ ⇌ 2 H+ + 5,10-Methylenetetrahydrofolate + NADPH  (cytoplasm)
   Genes: A79E_RS25480 or WP_004203682.1

12. Methylenetetrahydrofolate Dehydrogenase (NADP), EC 1.5.1.5
   5,10-Methylenetetrahydrofolate + NADP+ ⇌ 5,10-Methenyltetrahydrofolate + NADPH  (cytoplasm)
   Genes: A79E_RS19400 and A79E_RS19400

13. aminomethyltransferase
   5-formyltetrahydrofolate(2-) + H+ ⇌ H2O + 5,10-Methenyltetrahydrofolate  (cytoplasm)
   Genes: A79E_RS06545 or WP_004145656.1

14. Methenyltetrahydrofolate Cyclohydrolase, EC 3.5.4.9
   H2O + 5,10-Methenyltetrahydrofolate ⇌ 10-Formyltetrahydrofolate + H+  (cytoplasm)
   Genes: A79E_RS19400 and A79E_RS19400

15. Folylpolyglutamate Synthetase (10Fthf), EC 6.3.2.17
   10-Formyltetrahydrofolate + ATP + 4 L-glutamate → 10-formyltetrahydrofolate-[Glu](5) + ADP + 3 H2O + H+ + phosphate  (cytoplasm)
   Genes: A79E_RS07180 and A79E_RS07180

16. formyltetrahydrofolate deformylase, EC 3.5.1.10
   10-Formyltetrahydrofolate + H2O → Formate + H+ + 5,6,7,8-Tetrahydrofolate  (cytoplasm)
   Genes: WP_004151854.1 or A79E_RS10420

17. rxn03005
   N2-Formyl-N1-(5-phospho-D-ribosyl)glycinamide + 2 H+ + 5,6,7,8-Tetrahydrofolate ⇌ N1-(5-Phospho-D-ribosyl)glycinamide + H2O + 5,10-Methenyltetrahydrofolate  (cytoplasm)
   Genes: WP_004145656.1 or A79E_RS06545

18. dihydropteroate synthase, EC 2.5.1.15
   2-Amino-4-hydroxy-6-hydroxymethyl-7,8-dihydropteridine diphosphate + 4-Aminobenzoate → Dihydropteroate + Diphosphate  (cytoplasm)
   Genes: WP_012737722.1

19. alkaline phosphatase (Dihydroneopterin), EC 3.1.3.1
   7,8-dihydroneopterin 3-triphosphate(4-) + 3 H2O → Dihydroneopterin + 2 H+ + 3 phosphate  (cytoplasm)
   Genes: WP_002902516.1 or WP_004143408.1 or WP_004143402.1 or WP_004147286.1 or A79E_RS20325

20. dihydroneopterin aldolase, EC 4.1.2.25
   Dihydroneopterin → 2-Amino-4-hydroxy-6-hydroxymethyl-7,8-dihydropteridine + glycolaldehyde  (cytoplasm)
   Genes: A79E_RS03395

21. 2-amino-4-hydroxy-6-hydroxymethyldihydropteridine diphosphokinase, EC 2.7.6.3
   2-Amino-4-hydroxy-6-hydroxymethyl-7,8-dihydropteridine + ATP → 2-Amino-4-hydroxy-6-hydroxymethyl-7,8-dihydropteridine diphosphate + AMP + H+  (cytoplasm)
   Genes: A79E_RS21320

22. Meso-diaminopimelate D-dehydrogenase, EC 1.4.1.16
   meso-2,6-Diaminoheptanedioate + H2O + NADP+ ⇌ H+ + L-2-Amino-6-oxopimelate + NADPH + Ammonium  (cytoplasm)
   Genes: WP_014907677.1 or WP_004176526.1

23. 5-Formethyltetrahydrofolate Cyclo-Ligase, EC 6.3.3.2
   5-formyltetrahydrofolate(2-) + ATP → ADP + 5,10-Methenyltetrahydrofolate + phosphate  (cytoplasm)
   Genes: A79E_RS03925 or WP_014906942.1 or WP_004179976.1

24. GTP 7, 8-8, 9-Dihydrolase, EC 3.5.4.16
   GTP + H2O → Formamidopyrimidine nucleoside triphosphate  (cytoplasm)
   Genes: A79E_RS07780 or A79E_RS08855 or A79E_RS07965 or WP_014907201.1

25. Formamidopyrimidine Nucleoside Triphosphate 7, 8-8, 9-Dihydrolase, EC 3.5.4.16
   Formamidopyrimidine nucleoside triphosphate + H2O → 2,5-Diaminopyrimidine nucleoside triphosphate + Formate + H+  (cytoplasm)
   Genes: A79E_RS07780 or A79E_RS08855 or A79E_RS07965 or WP_014907201.1

26. GTP 7, 8-8, 9-Dihydrolase, EC 3.5.4.16
   2,5-Diaminopyrimidine nucleoside triphosphate → 2,5-Diamino-6-(5-triphosphoryl-3,4-trihydroxy-2-oxopentyl)- amino-4-oxopyrimidine  (cytoplasm)
   Genes: A79E_RS07780 or A79E_RS08855 or WP_014907201.1 or A79E_RS07965

27. 2-Amino-4-Hydroxy-6- (Erythro-1, 2, 3-Trihydroxypropyl) Dihydropteridine Triphosphate 7, 8-8, 9-Dihydrolase, EC 3.5.4.16
   7,8-dihydroneopterin 3-triphosphate(4-) + H2O → 2,5-Diamino-6-(5-triphosphoryl-3,4-trihydroxy-2-oxopentyl)- amino-4-oxopyrimidine  (cytoplasm)
   Genes: A79E_RS07780 or A79E_RS08855 or A79E_RS07965 or WP_014907201.1